# Tyrosine metabolism - Lactococcus lactis subsp. cremoris UC509.9
KEGG pathway lli00350
Organism: Lactococcus lactis subsp. cremoris UC509.9 (Prokaryotes > Bacteria > Bacilli > Lactococcus)
Genes are placed on KEGG's reference pathway by orthology. The organism may not use every step.
Class: Metabolism > Amino acid metabolism

Reactions
L-Tyrosine <=> 3-(4-Hydroxyphenyl)pyruvate. L-Tyrosine + 2-Oxoglutarate <=> 3-(4-Hydroxyphenyl)pyruvate + L-Glutamate (R00734, EC 2.6.1.9). Catalysed by histidinol-phosphate aminotransferase: hisC (uc509_1213).
3,4-Dihydroxyphenylethyleneglycol <=> 3,4-Dihydroxymandelaldehyde. 3,4-Dihydroxyphenylethyleneglycol + NAD+ <=> 3,4-Dihydroxymandelaldehyde + NADH + H+ (R04880, EC 1.1.1.1). Catalysed by acetaldehyde dehydrogenase / alcohol dehydrogenase: adhE (uc509_2132); alcohol dehydrogenase, propanol-preferring: uc509_1761.
